One subsystem of AGORA2 Escherichia coli M718, a genome-scale metabolic model of Escherichia coli M718, version 2.01: 1151 reactions (part 4 of 6).

- ATP [cytosol] + glycine betaine [periplasm] + H2O [cytosol] => ADP [cytosol] + glycine betaine [cytosol] + H+ [cytosol] + phosphate [cytosol]. Glycine betaine transport via ABC system, periplasmatic, no gene assigned.
- glycine betaine [periplasm] + H+ [periplasm] <=> glycine betaine [cytosol] + H+ [cytosol]. Glycine betaine transport via proton symport, reversible, periplasmatic, no gene assigned.
- Glycerol 3-phosphate [extracellular space] <=> Glycerol 3-phosphate [periplasm]. Glycerol 3-phosphate diffusion extracellular to periplasm, no gene assigned.
- ATP [cytosol] + Glycerol 3-phosphate [periplasm] + H2O [cytosol] => ADP [cytosol] + Glycerol 3-phosphate [cytosol] + H+ [cytosol] + phosphate [cytosol]. sn-Glycerol 3-phosphate transport via ABC system, periplasmatic (EC 3.6.3.20), no gene assigned.
- glycolate [extracellular space] <=> glycolate [periplasm]. glycolate diffusion extracellular to periplasm, no gene assigned.
- glycolate [periplasm] + H+ [periplasm] <=> glycolate [cytosol] + H+ [cytosol]. glycolate transport via proton symport, reversible, periplasmatic, no gene assigned.
- Gly-Cys [extracellular space] <=> Gly-Cys [periplasm]. Gly-Cys diffusion extracellular to periplasm, no gene assigned.
- ATP [cytosol] + Gly-Cys [periplasm] + H2O [cytosol] => ADP [cytosol] + Gly-Cys [cytosol] + H+ [cytosol] + phosphate [cytosol]. Gly-Cys ABC transporter, periplasmatic, no gene assigned.
- Glycerol [extracellular space] <=> Glycerol [periplasm]. Glycerol diffusion extracellular to periplasm, no gene assigned.
- Glycerol [cytosol] <=> Glycerol [periplasm]. Glycerol Transport via Channel, periplasmatic, no gene assigned.
- Glycyl-L-glutamine [extracellular space] <=> Glycyl-L-glutamine [periplasm]. Glycyl-L-glutamine diffusion extracellular to periplasm, no gene assigned.
- ATP [cytosol] + Glycyl-L-glutamine [periplasm] + H2O [cytosol] => ADP [cytosol] + Glycyl-L-glutamine [cytosol] + H+ [cytosol] + phosphate [cytosol]. Glycyl-L-glutamine transport via ABC system, periplasmatic, no gene assigned.
- Glycyl-L-glutamate [extracellular space] <=> Glycyl-L-glutamate [periplasm]. Glycyl-L-glutamate diffusion extracellular to periplasm, no gene assigned.
- ATP [cytosol] + Glycyl-L-glutamate [periplasm] + H2O [cytosol] => ADP [cytosol] + Glycyl-L-glutamate [cytosol] + H+ [cytosol] + phosphate [cytosol]. Glycyl-L-glutamate transport via ABC system, periplasmatic, no gene assigned.
- Glycylleucine [extracellular space] <=> Glycylleucine [periplasm]. Glycylleucine diffusion extracellular to periplasm, no gene assigned.
- Glycylleucine [periplasm] + H+ [periplasm] => Glycylleucine [cytosol] + H+ [cytosol]. Transport of Glycylleucine by the Apical Pept1 Amino Acid Transporters, periplasmatic, no gene assigned.
- Glycyl-L-methionine [extracellular space] <=> Glycyl-L-methionine [periplasm]. Glycyl-L-methionine diffusion extracellular to periplasm, no gene assigned.
- ATP [cytosol] + Glycyl-L-methionine [periplasm] + H2O [cytosol] => ADP [cytosol] + Glycyl-L-methionine [cytosol] + H+ [cytosol] + phosphate [cytosol]. Glycyl-L-methionine transport via ABC system, periplasmatic, no gene assigned.
- Glycylphenylalanine [extracellular space] <=> Glycylphenylalanine [periplasm]. Glycylphenylalanine diffusion extracellular to periplasm, no gene assigned.
- ATP [cytosol] + Glycylphenylalanine [periplasm] + H2O [cytosol] => ADP [cytosol] + Glycylphenylalanine [cytosol] + H+ [cytosol] + phosphate [cytosol]. Glycyl-L-phenylalanine transport via ABC system, periplasmatic, no gene assigned.
- Glycylproline [extracellular space] <=> Glycylproline [periplasm]. Glycylproline diffusion extracellular to periplasm, no gene assigned.
- ATP [cytosol] + Glycylproline [periplasm] + H2O [cytosol] => ADP [cytosol] + Glycylproline [cytosol] + H+ [cytosol] + phosphate [cytosol]. Glycyl-L-proline transport via ABC system, periplasmatic, no gene assigned.
- Glycyl-L-tyrosine [extracellular space] <=> Glycyl-L-tyrosine [periplasm]. Glycyl-L-tyrosine diffusion extracellular to periplasm, no gene assigned.
- ATP [cytosol] + Glycyl-L-tyrosine [periplasm] + H2O [cytosol] => ADP [cytosol] + Glycyl-L-tyrosine [cytosol] + H+ [cytosol] + phosphate [cytosol]. Glycyl-L-tyrosine transport via ABC system, periplasmatic, no gene assigned.
- Glycine [extracellular space] <=> Glycine [periplasm]. Glycine diffusion extracellular to periplasm, no gene assigned.
- Glycine [periplasm] + H+ [periplasm] <=> Glycine [cytosol] + H+ [cytosol]. Glycine Reversible Transport via Proton Symport, periplasmatic, no gene assigned.
- Gemfibrozil 1-O-Beta-Glucuronide [extracellular space] <=> Gemfibrozil 1-O-Beta-Glucuronide [periplasm]. Gemfibrozil 1-O-Beta-Glucuronide diffusion extracellular to periplasm, no gene assigned.
- Gemfibrozil 1-O-Beta-Glucuronide [periplasm] + H+ [periplasm] => Gemfibrozil 1-O-Beta-Glucuronide [cytosol] + H+ [cytosol]. Glucuronate transport in via proton symport Gemfibrozil 1-O-Beta-Glucuronide, periplasmatic, no gene assigned.
- M3 Glucuronide [extracellular space] <=> M3 Glucuronide [periplasm]. M3 Glucuronide diffusion extracellular to periplasm, no gene assigned.
- M3 Glucuronide [periplasm] + H+ [periplasm] => M3 Glucuronide [cytosol] + H+ [cytosol]. Glucuronate transport in via proton symport M3 Glucuronide, periplasmatic, no gene assigned.
- Gemfibrozil M3 (Benzoic Acid Metabolite) [cytosol] => Gemfibrozil M3 (Benzoic Acid Metabolite) [periplasm]. beta-glucuronidase reaction product export Gemfibrozil M3 (Benzoic Acid Metabolite), periplasmatic, no gene assigned.
- Gemfibrozil M3 (Benzoic Acid Metabolite) [extracellular space] <=> Gemfibrozil M3 (Benzoic Acid Metabolite) [periplasm]. Gemfibrozil M3 (Benzoic Acid Metabolite) diffusion extracellular to periplasm, no gene assigned.
- M2 Glucuronide [extracellular space] <=> M2 Glucuronide [periplasm]. M2 Glucuronide diffusion extracellular to periplasm, no gene assigned.
- M2 Glucuronide [periplasm] + H+ [periplasm] => M2 Glucuronide [cytosol] + H+ [cytosol]. Glucuronate transport in via proton symport M2 Glucuronide, periplasmatic, no gene assigned.
- Gemfibrozil M2 (Benzyl Alcohol Metabolite) [cytosol] => Gemfibrozil M2 (Benzyl Alcohol Metabolite) [periplasm]. beta-glucuronidase reaction product export Gemfibrozil M2 (Benzyl Alcohol Metabolite), periplasmatic, no gene assigned.
- Gemfibrozil M2 (Benzyl Alcohol Metabolite) [extracellular space] <=> Gemfibrozil M2 (Benzyl Alcohol Metabolite) [periplasm]. Gemfibrozil M2 (Benzyl Alcohol Metabolite) diffusion extracellular to periplasm, no gene assigned.
- M1 Glucuronide [extracellular space] <=> M1 Glucuronide [periplasm]. M1 Glucuronide diffusion extracellular to periplasm, no gene assigned.
- M1 Glucuronide [periplasm] + H+ [periplasm] => M1 Glucuronide [cytosol] + H+ [cytosol]. Glucuronate transport in via proton symport M1 Glucuronide, periplasmatic, no gene assigned.
- Gemfibrozil M1 (4-Ring Hydroxylated Metabolite) [cytosol] => Gemfibrozil M1 (4-Ring Hydroxylated Metabolite) [periplasm]. beta-glucuronidase reaction product export Gemfibrozil M1 (4-Ring Hydroxylated Metabolite), periplasmatic, no gene assigned.
- Gemfibrozil M1 (4-Ring Hydroxylated Metabolite) [extracellular space] <=> Gemfibrozil M1 (4-Ring Hydroxylated Metabolite) [periplasm]. Gemfibrozil M1 (4-Ring Hydroxylated Metabolite) diffusion extracellular to periplasm, no gene assigned.
- Gemfibrozil [cytosol] => Gemfibrozil [periplasm]. beta-glucuronidase reaction product export Gemfibrozil, periplasmatic, no gene assigned.
- Gemfibrozil [extracellular space] <=> Gemfibrozil [periplasm]. Gemfibrozil diffusion extracellular to periplasm, no gene assigned.
- Guanosine [extracellular space] <=> Guanosine [periplasm]. Guanosine diffusion extracellular to periplasm, no gene assigned.
- Guanosine [periplasm] + H+ [periplasm] <=> Guanosine [cytosol] + H+ [cytosol]. Guanosine Transport in via Proton Symport Reversible, periplasmatic, no gene assigned.
- glucuronide-thiomethyl-acetaminophen conjugate [extracellular space] <=> glucuronide-thiomethyl-acetaminophen conjugate [periplasm]. glucuronide-thiomethyl-acetaminophen conjugate diffusion extracellular to periplasm, no gene assigned.
- glucuronide-thiomethyl-acetaminophen conjugate [periplasm] + H+ [periplasm] => glucuronide-thiomethyl-acetaminophen conjugate [cytosol] + H+ [cytosol]. Glucuronate transport in via proton symport glucuronide-thiomethyl-acetaminophen conjugate, periplasmatic, no gene assigned.
- H2O [extracellular space] <=> H2O [periplasm]. Water diffusion extracellular to periplasm, no gene assigned.
- H2O [periplasm] <=> H2O [cytosol]. H2O Transport via Diffusion, periplasmatic, no gene assigned.
- Hydrogen [cytosol] <=> Hydrogen [periplasm]. hydrogen transport, periplasmatic, no gene assigned.
- Hydrogen [extracellular space] <=> Hydrogen [periplasm]. Hydrogen diffusion extracellular to periplasm, no gene assigned.
- Hexadecanoate (n-C16:0) [extracellular space] <=> Hexadecanoate (n-C16:0) [periplasm]. Hexadecanoate (n-C16:0) diffusion extracellular to periplasm, no gene assigned.
- H+ [periplasm] + Hexadecanoate (n-C16:0) [periplasm] => H+ [cytosol] + Hexadecanoate (n-C16:0) [cytosol]. Hexadecanoate transport via proton symport, periplasmatic, no gene assigned.
- hexanesulfonate [extracellular space] <=> hexanesulfonate [periplasm]. hexanesulfonate diffusion extracellular to periplasm, no gene assigned.
- ATP [cytosol] + H2O [cytosol] + hexanesulfonate [periplasm] => ADP [cytosol] + H+ [cytosol] + hexanesulfonate [cytosol] + phosphate [cytosol]. hexanesulfonate transport via ABC system, periplasmatic, no gene assigned.
- ATP [cytosol] + H2O [cytosol] + Hg2+ [cytosol] => ADP [cytosol] + H+ [cytosol] + Hg2+ [periplasm] + phosphate [cytosol]. Mercury (Hg+2) ABC transporter, periplasmatic, no gene assigned.
- Hg2+ [extracellular space] <=> Hg2+ [periplasm]. Hg2+ diffusion extracellular to periplasm, no gene assigned.
- L-histidine [extracellular space] <=> L-histidine [periplasm]. L-histidine diffusion extracellular to periplasm, no gene assigned.
- L-histidine [cytosol] <=> L-histidine [periplasm]. Transport of L-Histidine by Y+ Transporter, periplasmatic, no gene assigned.
- ATP [cytosol] + H2O [cytosol] + L-histidine [periplasm] => ADP [cytosol] + H+ [cytosol] + L-histidine [cytosol] + phosphate [cytosol]. L-histidine transport via ABC system, periplasmatic (EC 3.6.3.21), no gene assigned.
- H+ [periplasm] + L-histidine [periplasm] => H+ [cytosol] + L-histidine [cytosol]. L histidine transport in via proton symport, periplasmatic, no gene assigned.
- Hesperetin 3,7-Diglucuronide [extracellular space] <=> Hesperetin 3,7-Diglucuronide [periplasm]. Hesperetin 3,7-Diglucuronide diffusion extracellular to periplasm, no gene assigned.
- H+ [periplasm] + Hesperetin 3,7-Diglucuronide [periplasm] => H+ [cytosol] + Hesperetin 3,7-Diglucuronide [cytosol]. Glucuronate transport in via proton symport Hesperetin 3 7-Diglucuronide, periplasmatic, no gene assigned.
- Hesperetin 3-O-Glucuronide 7-Sulfate [extracellular space] <=> Hesperetin 3-O-Glucuronide 7-Sulfate [periplasm]. Hesperetin 3-O-Glucuronide 7-Sulfate diffusion extracellular to periplasm, no gene assigned.
- H+ [periplasm] + Hesperetin 3-O-Glucuronide 7-Sulfate [periplasm] => H+ [cytosol] + Hesperetin 3-O-Glucuronide 7-Sulfate [cytosol]. Glucuronate transport in via proton symport Hesperetin 3-O-Glucuronide 7-Sulfate, periplasmatic, no gene assigned.
- Hesperetin 3-O-Glucuronide (Aglycone Of Hesperidin) [extracellular space] <=> Hesperetin 3-O-Glucuronide (Aglycone Of Hesperidin) [periplasm]. Hesperetin 3-O-Glucuronide (Aglycone Of Hesperidin) diffusion extracellular to periplasm, no gene assigned.
- H+ [periplasm] + Hesperetin 3-O-Glucuronide (Aglycone Of Hesperidin) [periplasm] => H+ [cytosol] + Hesperetin 3-O-Glucuronide (Aglycone Of Hesperidin) [cytosol]. Glucuronate transport in via proton symport Hesperetin 3-O-Glucuronide (Aglycone Of Hesperidin), periplasmatic, no gene assigned.
- Hesperetin 3-O-Glucuronide (Aglycone Of Hesperidin) [cytosol] => Hesperetin 3-O-Glucuronide (Aglycone Of Hesperidin) [periplasm]. beta-glucuronidase reaction product export Hesperetin 3-O-Glucuronide (Aglycone Of Hesperidin), periplasmatic, no gene assigned.
- Hesperetin 3-O-Sulfate [cytosol] => Hesperetin 3-O-Sulfate [periplasm]. beta-glucuronidase reaction product export Hesperetin 3-O-Sulfate, periplasmatic, no gene assigned.
- Hesperetin 3-O-Sulfate [extracellular space] <=> Hesperetin 3-O-Sulfate [periplasm]. Hesperetin 3-O-Sulfate diffusion extracellular to periplasm, no gene assigned.
- Hesperetin 7-O-Glucuronide 3-Sulfate [extracellular space] <=> Hesperetin 7-O-Glucuronide 3-Sulfate [periplasm]. Hesperetin 7-O-Glucuronide 3-Sulfate diffusion extracellular to periplasm, no gene assigned.
- H+ [periplasm] + Hesperetin 7-O-Glucuronide 3-Sulfate [periplasm] => H+ [cytosol] + Hesperetin 7-O-Glucuronide 3-Sulfate [cytosol]. Glucuronate transport in via proton symport Hesperetin 7-O-Glucuronide 3-Sulfate, periplasmatic, no gene assigned.
- Hesperetin 7-O-Glucuronide (Aglycone Of Hesperidin) [extracellular space] <=> Hesperetin 7-O-Glucuronide (Aglycone Of Hesperidin) [periplasm]. Hesperetin 7-O-Glucuronide (Aglycone Of Hesperidin) diffusion extracellular to periplasm, no gene assigned.
- H+ [periplasm] + Hesperetin 7-O-Glucuronide (Aglycone Of Hesperidin) [periplasm] => H+ [cytosol] + Hesperetin 7-O-Glucuronide (Aglycone Of Hesperidin) [cytosol]. Glucuronate transport in via proton symport Hesperetin 7-O-Glucuronide (Aglycone Of Hesperidin), periplasmatic, no gene assigned.
- Hesperetin 7-O-Glucuronide (Aglycone Of Hesperidin) [cytosol] => Hesperetin 7-O-Glucuronide (Aglycone Of Hesperidin) [periplasm]. beta-glucuronidase reaction product export Hesperetin 7-O-Glucuronide (Aglycone Of Hesperidin), periplasmatic, no gene assigned.
- Hesperetin 7-O-Sulfate [cytosol] => Hesperetin 7-O-Sulfate [periplasm]. beta-glucuronidase reaction product export Hesperetin 7-O-Sulfate, periplasmatic, no gene assigned.
- Hesperetin 7-O-Sulfate [extracellular space] <=> Hesperetin 7-O-Sulfate [periplasm]. Hesperetin 7-O-Sulfate diffusion extracellular to periplasm, no gene assigned.
- Hesperetin [cytosol] => Hesperetin [periplasm]. beta-glucuronidase reaction product export Hesperetin, periplasmatic, no gene assigned.
- Hesperetin [extracellular space] <=> Hesperetin [periplasm]. Hesperetin diffusion extracellular to periplasm, no gene assigned.
- Hypoxanthine [extracellular space] <=> Hypoxanthine [periplasm]. Hypoxanthine diffusion extracellular to periplasm, no gene assigned.
- Hypoxanthine [periplasm] => Hypoxanthine [cytosol]. Hypoxanthine transport irreversible, periplasmatic, no gene assigned.
- H+ [extracellular space] <=> H+ [periplasm]. proton diffusion extracellular to periplasm, no gene assigned.
- ibuprofen acyl glucuronide [extracellular space] <=> ibuprofen acyl glucuronide [periplasm]. ibuprofen acyl glucuronide diffusion extracellular to periplasm, no gene assigned.
- H+ [periplasm] + ibuprofen acyl glucuronide [periplasm] => H+ [cytosol] + ibuprofen acyl glucuronide [cytosol]. Glucuronate transport in via proton symport ibuprofen acyl glucuronide, periplasmatic, no gene assigned.
- ibuprofen-S [cytosol] => ibuprofen-S [periplasm]. beta-glucuronidase reaction product export ibuprofen-S, periplasmatic, no gene assigned.
- ibuprofen-S [extracellular space] <=> ibuprofen-S [periplasm]. ibuprofen-S diffusion extracellular to periplasm, no gene assigned.
- L-Idonate [extracellular space] <=> L-Idonate [periplasm]. L-Idonate diffusion extracellular to periplasm, no gene assigned.
- H+ [periplasm] + L-Idonate [periplasm] <=> H+ [cytosol] + L-Idonate [cytosol]. L-idonate transport via proton symport, reversible, periplasmatic (EC 3.6.3), no gene assigned.
- L-isoleucine [extracellular space] <=> L-isoleucine [periplasm]. L-isoleucine diffusion extracellular to periplasm, no gene assigned.
- ATP [cytosol] + H2O [cytosol] + L-isoleucine [periplasm] => ADP [cytosol] + H+ [cytosol] + L-isoleucine [cytosol] + phosphate [cytosol]. L-isoleucine transport via ABC system, periplasmatic, no gene assigned.
- H+ [periplasm] + L-isoleucine [periplasm] <=> H+ [cytosol] + L-isoleucine [cytosol]. L-isoleucine reversible transport via proton symport, periplasmatic, no gene assigned.
- Indomethacin Glucuronide [extracellular space] <=> Indomethacin Glucuronide [periplasm]. Indomethacin Glucuronide diffusion extracellular to periplasm, no gene assigned.
- H+ [periplasm] + Indomethacin Glucuronide [periplasm] => H+ [cytosol] + Indomethacin Glucuronide [cytosol]. Glucuronate transport in via proton symport Indomethacin Glucuronide, periplasmatic, no gene assigned.
- Indomethacin [cytosol] => Indomethacin [periplasm]. beta-glucuronidase reaction product export Indomethacin, periplasmatic, no gene assigned.
- Indomethacin [extracellular space] <=> Indomethacin [periplasm]. Indomethacin diffusion extracellular to periplasm, no gene assigned.
- indole-3-acetate [extracellular space] <=> indole-3-acetate [periplasm]. indole-3-acetate diffusion extracellular to periplasm, no gene assigned.
- H+ [periplasm] + indole-3-acetate [periplasm] <=> H+ [cytosol] + indole-3-acetate [cytosol]. Indole-3-acetate transport in via proton symport reversible, periplasmatic, no gene assigned.
- Indole [extracellular space] <=> Indole [periplasm]. Indole diffusion extracellular to periplasm, no gene assigned.
- H+ [periplasm] + Indole [periplasm] <=> H+ [cytosol] + Indole [cytosol]. Indole transport via proton symport, reversible, periplasmatic, no gene assigned.
- Inosine [extracellular space] <=> Inosine [periplasm]. Inosine diffusion extracellular to periplasm, no gene assigned.
- H+ [periplasm] + Inosine [periplasm] <=> H+ [cytosol] + Inosine [cytosol]. Inosine Transport in via Proton Symport, Reversible, periplasmatic, no gene assigned.
- Indanyl Glucuronide M1 [extracellular space] <=> Indanyl Glucuronide M1 [periplasm]. Indanyl Glucuronide M1 diffusion extracellular to periplasm, no gene assigned.
- H+ [periplasm] + Indanyl Glucuronide M1 [periplasm] => H+ [cytosol] + Indanyl Glucuronide M1 [cytosol]. Glucuronate transport in via proton symport Indanyl Glucuronide M1, periplasmatic, no gene assigned.
- Indinavir [cytosol] => Indinavir [periplasm]. beta-glucuronidase reaction product export Indinavir, periplasmatic, no gene assigned.
- Indinavir [extracellular space] <=> Indinavir [periplasm]. Indinavir diffusion extracellular to periplasm, no gene assigned.
- Isethionic acid [extracellular space] <=> Isethionic acid [periplasm]. Isethionic acid diffusion extracellular to periplasm, no gene assigned.
- ATP [cytosol] + H2O [cytosol] + Isethionic acid [periplasm] => ADP [cytosol] + H+ [cytosol] + Isethionic acid [cytosol] + phosphate [cytosol]. isethionate transport via ABC system, periplasmatic, no gene assigned.
- Isoniazid [extracellular space] <=> Isoniazid [periplasm]. Isoniazid diffusion extracellular to periplasm, no gene assigned.
- Isoniazid [periplasm] <=> Isoniazid [cytosol]. Isoniazid permease, periplasmatic, no gene assigned.
- Isosorbide 5-Mononitrate 2-Beta-D-Glucuronide [extracellular space] <=> Isosorbide 5-Mononitrate 2-Beta-D-Glucuronide [periplasm]. Isosorbide 5-Mononitrate 2-Beta-D-Glucuronide diffusion extracellular to periplasm, no gene assigned.
- H+ [periplasm] + Isosorbide 5-Mononitrate 2-Beta-D-Glucuronide [periplasm] => H+ [cytosol] + Isosorbide 5-Mononitrate 2-Beta-D-Glucuronide [cytosol]. Glucuronate transport in via proton symport Isosorbide 5-Mononitrate 2-Beta-D-Glucuronide, periplasmatic, no gene assigned.
- Isosorbide 5-Mononitrate [cytosol] => Isosorbide 5-Mononitrate [periplasm]. beta-glucuronidase reaction product export Isosorbide 5-Mononitrate, periplasmatic, no gene assigned.
- Isosorbide 5-Mononitrate [extracellular space] <=> Isosorbide 5-Mononitrate [periplasm]. Isosorbide 5-Mononitrate  diffusion extracellular to periplasm, no gene assigned.
- Ketoprofen Glucuronide [extracellular space] <=> Ketoprofen Glucuronide [periplasm]. Ketoprofen Glucuronide diffusion extracellular to periplasm, no gene assigned.
- H+ [periplasm] + Ketoprofen Glucuronide [periplasm] => H+ [cytosol] + Ketoprofen Glucuronide [cytosol]. Glucuronate transport in via proton symport Ketoprofen Glucuronide, periplasmatic, no gene assigned.
- Ketoprofen (2-(3-Benzoylphenyl)Propionic Acid) [cytosol] => Ketoprofen (2-(3-Benzoylphenyl)Propionic Acid) [periplasm]. beta-glucuronidase reaction product export Ketoprofen (2-(3-Benzoylphenyl)Propionic Acid), periplasmatic, no gene assigned.
- Ketoprofen (2-(3-Benzoylphenyl)Propionic Acid) [extracellular space] <=> Ketoprofen (2-(3-Benzoylphenyl)Propionic Acid) [periplasm]. Ketoprofen (2-(3-Benzoylphenyl)Propionic Acid) diffusion extracellular to periplasm, no gene assigned.
- potassium [extracellular space] <=> potassium [periplasm]. potassium diffusion extracellular to periplasm, no gene assigned.
- potassium [periplasm] <=> potassium [cytosol]. potassium transport via uniport reversible (facilitated diffusion), periplasmatic, no gene assigned.
- H+ [periplasm] + potassium [cytosol] => H+ [cytosol] + potassium [periplasm]. potassium proton antiporter irreversible, periplasmatic, no gene assigned.
- Lactulose [extracellular space] <=> Lactulose [periplasm]. Lactulose diffusion extracellular to periplasm, no gene assigned.
- H+ [periplasm] + Lactulose [periplasm] <=> H+ [cytosol] + Lactulose [cytosol]. Lactulose transport via proton symport, periplasmatic, no gene assigned.
- D-lactate [extracellular space] <=> D-lactate [periplasm]. D-lactate diffusion extracellular to periplasm, no gene assigned.
- H+ [periplasm] + D-lactate [periplasm] <=> H+ [cytosol] + D-lactate [cytosol]. D-Lactate Transport via Proton Symport, periplasmatic, no gene assigned.
- L-lactate [extracellular space] <=> L-lactate [periplasm]. L-lactate diffusion extracellular to periplasm, no gene assigned.
- H+ [periplasm] + L-lactate [periplasm] <=> H+ [cytosol] + L-lactate [cytosol]. L-Lactate Reversible Transport via Proton Symport, periplasmatic, no gene assigned.
- Lactose [extracellular space] <=> Lactose [periplasm]. Lactose diffusion extracellular to periplasm, no gene assigned.
- ATP [cytosol] + H2O [cytosol] + Lactose [periplasm] => ADP [cytosol] + H+ [cytosol] + Lactose [cytosol] + phosphate [cytosol]. lactose transport via ABC system (import), periplasmatic, no gene assigned.
- H+ [periplasm] + Lactose [periplasm] <=> H+ [cytosol] + Lactose [cytosol]. Lactose transport via proton symport, periplasmatic, no gene assigned.
- L-cysteate(1-) [extracellular space] <=> L-cysteate(1-) [periplasm]. L-cysteate(1-) diffusion extracellular to periplasm, no gene assigned.
- L-cysteate(1-) [periplasm] + ATP [cytosol] + H2O [cytosol] => L-cysteate(1-) [cytosol] + ADP [cytosol] + H+ [cytosol] + phosphate [cytosol]. L-cysteate transport via ABC system, periplasmatic, no gene assigned.
- L-leucine [extracellular space] <=> L-leucine [periplasm]. L-leucine diffusion extracellular to periplasm, no gene assigned.
- ATP [cytosol] + H2O [cytosol] + L-leucine [periplasm] => ADP [cytosol] + H+ [cytosol] + L-leucine [cytosol] + phosphate [cytosol]. L-leucine transport via ABC system, periplasmatic, no gene assigned.
- H+ [periplasm] + L-leucine [periplasm] <=> H+ [cytosol] + L-leucine [cytosol]. L-leucine reversible transport via proton symport, periplasmatic, no gene assigned.
- Losartan-E3174/ losartan-M6 [cytosol] => Losartan-E3174/ losartan-M6 [periplasm]. beta-glucuronidase reaction product export Losartan-E3174/ losartan-M6, periplasmatic, no gene assigned.
- Losartan-E3174/ losartan-M6 [extracellular space] <=> Losartan-E3174/ losartan-M6 [periplasm]. Losartan-E3174/ losartan-M6 diffusion extracellular to periplasm, no gene assigned.
- Losartan-N1-glucuronide [extracellular space] <=> Losartan-N1-glucuronide [periplasm]. Losartan-N1-glucuronide diffusion extracellular to periplasm, no gene assigned.
- H+ [periplasm] + Losartan-N1-glucuronide [periplasm] => H+ [cytosol] + Losartan-N1-glucuronide [cytosol]. Glucuronate transport in via proton symport Losartan-N1-glucuronide, periplasmatic, no gene assigned.
- Losartan-M4 (glucuronide derivative) [extracellular space] <=> Losartan-M4 (glucuronide derivative) [periplasm]. Losartan-M4 (glucuronide derivative) diffusion extracellular to periplasm, no gene assigned.
- H+ [periplasm] + Losartan-M4 (glucuronide derivative) [periplasm] => H+ [cytosol] + Losartan-M4 (glucuronide derivative) [cytosol]. Glucuronate transport in via proton symport Losartan-M4 (glucuronide derivative), periplasmatic, no gene assigned.
- Losartan-N2-glucuronide / Losartan-M7 [extracellular space] <=> Losartan-N2-glucuronide / Losartan-M7 [periplasm]. Losartan-N2-glucuronide / Losartan-M7 diffusion extracellular to periplasm, no gene assigned.
- H+ [periplasm] + Losartan-N2-glucuronide / Losartan-M7 [periplasm] => H+ [cytosol] + Losartan-N2-glucuronide / Losartan-M7 [cytosol]. Glucuronate transport in via proton symport Losartan-N2-glucuronide / Losartan-M7, periplasmatic, no gene assigned.
- Losartan [cytosol] => Losartan [periplasm]. beta-glucuronidase reaction product export Losartan, periplasmatic, no gene assigned.
- Losartan [extracellular space] <=> Losartan [periplasm]. Losartan diffusion extracellular to periplasm, no gene assigned.
- Glycodeoxycholic Acid [extracellular space] <=> Glycodeoxycholic Acid [periplasm]. Glycodeoxycholic Acid diffusion extracellular to periplasm, no gene assigned.
- Maltohexaose [extracellular space] <=> Maltohexaose [periplasm]. Maltohexaose diffusion extracellular to periplasm, no gene assigned.
- ATP [cytosol] + H2O [cytosol] + Maltohexaose [periplasm] => ADP [cytosol] + H+ [cytosol] + Maltohexaose [cytosol] + phosphate [cytosol]. maltohexaose transport via ABC system, periplasmatic, no gene assigned.
- maltotriose [extracellular space] <=> maltotriose [periplasm]. maltotriose diffusion extracellular to periplasm, no gene assigned.
- ATP [cytosol] + H2O [cytosol] + maltotriose [periplasm] => ADP [cytosol] + H+ [cytosol] + maltotriose [cytosol] + phosphate [cytosol]. Maltotriose transport via ABC system, periplasmatic (EC 3.6.3), no gene assigned.
- Maltose [extracellular space] <=> Maltose [periplasm]. Maltose diffusion extracellular to periplasm, no gene assigned.
- ATP [cytosol] + H2O [cytosol] + Maltose [periplasm] => ADP [cytosol] + H+ [cytosol] + Maltose [cytosol] + phosphate [cytosol]. maltose transport via ABC system, periplasmatic (EC 3.6.3.19), no gene assigned.
- Maltose [periplasm] + Phosphoenolpyruvate [cytosol] => Maltose 6-phosphate [cytosol] + Pyruvate [cytosol]. maltose transport via PEP:Pyr PTS, periplasmatic, no gene assigned.
- L-malate [extracellular space] <=> L-malate [periplasm]. (S)-malate(2-) diffusion extracellular to periplasm, no gene assigned.
- 2 H+ [periplasm] + L-malate [periplasm] => 2 H+ [cytosol] + L-malate [cytosol]. Malate transport via proton symport (2 H), periplasmatic, no gene assigned.
- H+ [periplasm] + L-malate [periplasm] <=> H+ [cytosol] + L-malate [cytosol]. L-malate reversible transport via proton symport, periplasmatic, no gene assigned.
- D-Mannose 6-phosphate [extracellular space] <=> D-Mannose 6-phosphate [periplasm]. D-Mannose 6-phosphate diffusion extracellular to periplasm, no gene assigned.
- D-Mannose 6-phosphate [periplasm] + 2 phosphate [cytosol] => D-Mannose 6-phosphate [cytosol] + 2 phosphate [periplasm]. Mannose-6-phosphate transport via phosphate antiport, periplasmatic, no gene assigned.
- mannotriose (beta-1,4) [extracellular space] <=> mannotriose (beta-1,4) [periplasm]. mannotriose (beta-1,4) diffusion extracellular to periplasm, no gene assigned.
- ATP [cytosol] + H2O [cytosol] + mannotriose (beta-1,4) [periplasm] => ADP [cytosol] + H+ [cytosol] + mannotriose (beta-1,4) [cytosol] + phosphate [cytosol]. mannotriose transport via ABC transporter, periplasmatic, no gene assigned.
- D-Mannose [extracellular space] <=> D-Mannose [periplasm]. D-Mannose diffusion extracellular to periplasm, no gene assigned.
- ATP [cytosol] + H2O [cytosol] + D-Mannose [periplasm] => ADP [cytosol] + H+ [cytosol] + D-Mannose [cytosol] + phosphate [cytosol]. mannose transport via ABC transporter, periplasmatic, no gene assigned.
- D-Mannose [periplasm] + Phosphoenolpyruvate [cytosol] => D-Mannose 6-phosphate [cytosol] + Pyruvate [cytosol]. D-mannose transport via PEP:Pyr PTS, periplasmatic, no gene assigned.
- Midazolam-Glucuronide [extracellular space] <=> Midazolam-Glucuronide [periplasm]. Midazolam-Glucuronide diffusion extracellular to periplasm, no gene assigned.
- H+ [periplasm] + Midazolam-Glucuronide [periplasm] => H+ [cytosol] + Midazolam-Glucuronide [cytosol]. Glucuronate transport in via proton symport Midazolam-glucuronide, periplasmatic, no gene assigned.
- Midazolam Glucuronide [extracellular space] <=> Midazolam Glucuronide [periplasm]. Midazolam Glucuronide diffusion extracellular to periplasm, no gene assigned.
- H+ [periplasm] + Midazolam Glucuronide [periplasm] => H+ [cytosol] + Midazolam Glucuronide [cytosol]. Glucuronate transport in via proton symport Midazolam Glucuronide, periplasmatic, no gene assigned.
- Midazolam [cytosol] => Midazolam [periplasm]. beta-glucuronidase reaction product export Midazolam, periplasmatic, no gene assigned.
- Midazolam [extracellular space] <=> Midazolam [periplasm]. Midazolam diffusion extracellular to periplasm, no gene assigned.
- Melibiose [extracellular space] <=> Melibiose [periplasm]. Melibiose diffusion extracellular to periplasm, no gene assigned.
- H+ [periplasm] + Melibiose [periplasm] <=> H+ [cytosol] + Melibiose [cytosol]. Melibiose transport in via symport, reversible, periplasmatic, no gene assigned.
- methanol [extracellular space] <=> methanol [periplasm]. methanol diffusion extracellular to periplasm, no gene assigned.
- methanol [periplasm] <=> methanol [cytosol]. Methanol Diffusion, periplasmatic, no gene assigned.
- L-methionyl-L-alanine [extracellular space] <=> L-methionyl-L-alanine [periplasm]. L-methionyl-L-alanine diffusion extracellular to periplasm, no gene assigned.
- ATP [cytosol] + H2O [cytosol] + L-methionyl-L-alanine [periplasm] => ADP [cytosol] + H+ [cytosol] + L-methionyl-L-alanine [cytosol] + phosphate [cytosol]. L-methionyl-L-alanine transport via ABC system, periplasmatic, no gene assigned.
- L-methionine-R-sulfoxide [extracellular space] <=> L-methionine-R-sulfoxide [periplasm]. L-methionine-R-sulfoxide diffusion extracellular to periplasm, no gene assigned.
- ATP [cytosol] + H2O [cytosol] + L-methionine-R-sulfoxide [periplasm] => ADP [cytosol] + H+ [cytosol] + L-methionine-R-sulfoxide [cytosol] + phosphate [cytosol]. L-methionine R-oxide transport via ABC system, periplasmatic, no gene assigned.
- L-Methionine Sulfoxide [extracellular space] <=> L-Methionine Sulfoxide [periplasm]. L-Methionine Sulfoxide diffusion extracellular to periplasm, no gene assigned.
- ATP [cytosol] + H2O [cytosol] + L-Methionine Sulfoxide [periplasm] => ADP [cytosol] + H+ [cytosol] + L-Methionine Sulfoxide [cytosol] + phosphate [cytosol]. L-methionine S-oxide transport via ABC system, periplasmatic, no gene assigned.
- D-Methionine [extracellular space] <=> D-Methionine [periplasm]. D-Methionine diffusion extracellular to periplasm, no gene assigned.
- ATP [cytosol] + H2O [cytosol] + D-Methionine [periplasm] => ADP [cytosol] + H+ [cytosol] + D-Methionine [cytosol] + phosphate [cytosol]. D-methionine transport via ABC system, periplasmatic, no gene assigned.
- L-methionine [extracellular space] <=> L-methionine [periplasm]. L-methionine diffusion extracellular to periplasm, no gene assigned.
- ATP [cytosol] + H2O [cytosol] + L-methionine [periplasm] => ADP [cytosol] + H+ [cytosol] + L-methionine [cytosol] + phosphate [cytosol]. L-methionine transport via ABC system, periplasmatic, no gene assigned.
- magnesium [extracellular space] <=> magnesium [periplasm]. magnesium diffusion extracellular to periplasm, no gene assigned.
- ATP [cytosol] + H2O [cytosol] + magnesium [periplasm] => ADP [cytosol] + H+ [cytosol] + magnesium [cytosol] + phosphate [cytosol]. magnesium transport via ABC system, periplasmatic, no gene assigned.
- magnesium [cytosol] <=> magnesium [periplasm]. magnesium transport in/out via permease (no H+), periplasmatic, no gene assigned.
- Misonidazole Glucuronide [extracellular space] <=> Misonidazole Glucuronide [periplasm]. Misonidazole Glucuronide diffusion extracellular to periplasm, no gene assigned.
- H+ [periplasm] + Misonidazole Glucuronide [periplasm] => H+ [cytosol] + Misonidazole Glucuronide [cytosol]. Glucuronate transport in via proton symport Misonidazole Glucuronide, periplasmatic, no gene assigned.
- Misonidazole [cytosol] => Misonidazole [periplasm]. beta-glucuronidase reaction product export Misonidazole, periplasmatic, no gene assigned.
- Misonidazole [extracellular space] <=> Misonidazole [periplasm]. Misonidazole diffusion extracellular to periplasm, no gene assigned.
- Menaquinone 8 [cytosol] <=> Menaquinone 8 [periplasm]. Menaquinone Secretion/ Uptake (Menaquinone 8), periplasmatic, no gene assigned.
- Menaquinone 8 [extracellular space] <=> Menaquinone 8 [periplasm]. Menaquinone 8 diffusion extracellular to periplasm, no gene assigned.
- Mn2+ [extracellular space] <=> Mn2+ [periplasm]. Mn2+ diffusion extracellular to periplasm, no gene assigned.
- ATP [cytosol] + H2O [cytosol] + Mn2+ [periplasm] => ADP [cytosol] + H+ [cytosol] + Mn2+ [cytosol] + phosphate [cytosol]. manganese transport via ABC system, periplasmatic, no gene assigned.
- H+ [periplasm] + Mn2+ [periplasm] => H+ [cytosol] + Mn2+ [cytosol]. manganese transport in via proton symport, periplasmatic, no gene assigned.
- D-Mannitol [extracellular space] <=> D-Mannitol [periplasm]. D-Mannitol diffusion extracellular to periplasm, no gene assigned.
- D-Mannitol [periplasm] + Phosphoenolpyruvate [cytosol] => D-Mannitol 1-phosphate [cytosol] + Pyruvate [cytosol]. mannitol transport via PEP:Pyr PTS, periplasmatic, no gene assigned.

Subsystem: Transport, periplasmatic